One subsystem of 1262810.0 (lanl/friendlyNets), a genome-scale metabolic model of Clostridium sp. CAG:452: 10 reactions and 7 genes.
The model file names no subsystems; reactions are grouped by the subsystem or pathway that their identifiers have in BiGG, VMH, KEGG or MetaCyc, so a group may be only a fragment of its pathway.

reaction | equation | compartment | EC | gene rule | PMID
ATP:L-aspartate 4-phosphotransferase | ATP + L-Aspartate <-> 4-Phospho-L-aspartate + ADP | cytosol | 2.7.2.4 | CDD28062.1 | -
L-Aspartate-4-semialdehyde:NADP+ oxidoreductase (phosphorylating) | NADPH + H+ + 4-Phospho-L-aspartate -> NADP + Phosphate + L-Aspartate4-semialdehyde | cytosol | 1.2.1.11 | CDD28073.1 | -
5,10-Methylenetetrahydrofolate:glycine hydroxymethyltransferase | 5-10-Methylenetetrahydrofolate + H2O + Glycine <-> Tetrahydrofolate + L-Serine | cytosol | 2.1.2.1 | CDD27639.1 or CDD27640.1 | -
L-serine hydro-lyase [adding 1-C-(indol-3-yl)glycerol 3-phosphate; L-tryptophan and glyceraldehyde-3-phosphate-forming] | L-Serine + Indoleglycerol phosphate -> H2O + L-Tryptophan + Glyceraldehyde3-phosphate | cytosol | 4.2.1.20 | CDD26688.1 | -
L-serine hydro-lyase (adding homocysteine; L-cystathionine-forming) | L-Serine + Homocysteine -> (2R)-2-azaniumyl-4-{[(2R)-2-azaniumyl-2-carboxylatoethyl]sulfanyl}butanoate + H2O | cytosol | 4.2.1.22 | - | -
CYSTAGLY-RXN | H2O + (2R)-2-azaniumyl-4-{[(2R)-2-azaniumyl-2-carboxylatoethyl]sulfanyl}butanoate -> NH3 + L-Cysteine + 2-Oxobutyrate | cytosol | - | - | -
3-Phospho-D-glycerate:NAD+ 2-oxidoreductase | NAD + 3-Phosphoglycerate <-> 3-Phosphonooxypyruvate + NADH + H+ | cytosol | 1.1.1.95 | CDD26697.1 | -
choline dehydrogenase | Choline + NAD <-> Betaine aldehyde + NADH + H+ | cytosol | 1.1.1.1 | CDD28481.1 | -
L-Homoserine:NAD+ oxidoreductase | L-Homoserine + NAD -> NADH + H+ + L-Aspartate4-semialdehyde | cytosol | 1.1.1.3 | - | -
Succinyl-CoA:glycine C-succinyl-transferase(decarboxylating) | Glycine + H+ + Succinyl-CoA -> CoA + CO2 + 5-Aminolevulinate | cytosol | 2.3.1.37 | - | -

Genes: CDD28062.1, CDD27639.1, CDD27640.1, CDD28073.1, CDD26697.1, CDD28481.1, CDD26688.1

Subsystem: Glycine, serine and threonine metabolism